Transport in Pantoea dispersa
Subsystem of Pantoea.dispersa_4_model (LanCong07/maize), a genome-scale metabolic model of Pantoea dispersa. It holds 33 reactions.
The model file names no subsystems; reactions are grouped by the subsystem or pathway that their identifiers have in BiGG, VMH, KEGG or MetaCyc, so a group may be only a fragment of its pathway.

reaction | equation | compartment | EC | gene rule | PMID
Acetate reversible transport via proton symport | Acetate [cytosol] + H+ [extracellular space] → Acetate [extracellular space] + H+ [cytosol] | several | - | - | -
AMP transport inout via proton symport | AMP [extracellular space] + H+ [extracellular space] → AMP [cytosol] + H+ [cytosol] | several | - | - | -
L asparagine reversible transport via proton symport | L-Asparagine [extracellular space] + H+ [extracellular space] → L-Asparagine [cytosol] + H+ [cytosol] | several | - | - | -
L aspartate reversible transport via proton symport | L-Aspartate [extracellular space] + H+ [extracellular space] → L-Aspartate [cytosol] + H+ [cytosol] | several | - | - | -
CMP transport inout via proton symport | CMP [extracellular space] + H+ [extracellular space] → CMP [cytosol] + H+ [cytosol] | several | - | - | -
L cystine transport via ABC system | ATP [cytosol] + L-Cystathionine [extracellular space] + H2O [cytosol] → ADP [cytosol] + L-Cystathionine [cytosol] + H+ [cytosol] + Phosphate [cytosol] | several | - | - | -
Copper transport via ABC system | ATP [cytosol] + Copper [extracellular space] + H2O [cytosol] → ADP [cytosol] + Copper [cytosol] + H+ [cytosol] + Phosphate [cytosol] | several | 3.6.3.4 | - | -
DTMP transport inout via proton symport | DTMP [extracellular space] + H+ [extracellular space] → DTMP [cytosol] + H+ [cytosol] | several | - | - | -
Ethanol transport out via proton antiport | Ethanol [cytosol] + H+ [extracellular space] → Ethanol [extracellular space] + H+ [cytosol] | several | - | - | -
Fructose 6 phosphate transport via phosphate antiport | D-Fructose 6-phosphate [extracellular space] + 2 Phosphate [cytosol] → D-Fructose 6-phosphate [cytosol] + 2 Phosphate [extracellular space] | several | - | - | -
Folate transport via proton simport | Folate [extracellular space] + H+ [extracellular space] → Folate [cytosol] + H+ [cytosol] | several | - | - | -
Galactose transport via PTS | D-Galactose [extracellular space] + Phosphoenolpyruvate [cytosol] ⇌ D-Galactose 6-phosphate [cytosol] + Pyruvate [cytosol] | several | - | - | -
GMP transport inout via proton symport | GMP [extracellular space] + H+ [extracellular space] → GMP [cytosol] + H+ [cytosol] | several | - | - | -
L histidine reversible transport via proton symport | H+ [extracellular space] + L-Histidine [extracellular space] → H+ [cytosol] + L-Histidine [cytosol] | several | - | - | -
L isoleucine reversible transport via proton symport | H+ [extracellular space] + L-Isoleucine [extracellular space] → H+ [cytosol] + L-Isoleucine [cytosol] | several | - | - | -
L leucine reversible transport via proton symport | H+ [extracellular space] + L-Leucine [extracellular space] → H+ [cytosol] + L-Leucine [cytosol] | several | - | - | -
Manganese transport in via proton symport | H+ [extracellular space] + Manganese [extracellular space] → H+ [cytosol] + Manganese [cytosol] | several | - | - | -
Nitrite transport in via proton symport, reversible | H+ [extracellular space] + Nitrite [extracellular space] → H+ [cytosol] + Nitrite [cytosol] | several | - | - | -
L phenylalanine reversible transport via proton symport | H+ [extracellular space] + L-Phenylalanine [extracellular space] → H+ [cytosol] + L-Phenylalanine [cytosol] | several | - | - | -
Riboflavin transport in via proton symport | H+ [extracellular space] + Riboflavin C17H20N4O6 [extracellular space] → H+ [cytosol] + Riboflavin C17H20N4O6 [cytosol] | several | - | - | -
Sulfate transport in via proton symport | H+ [extracellular space] + Sulfate [extracellular space] → H+ [cytosol] + Sulfate [cytosol] | several | - | - | -
L threonine reversible transport via proton symport | H+ [extracellular space] + L-Threonine [extracellular space] → H+ [cytosol] + L-Threonine [cytosol] | several | - | - | -
L tryptophan reversible transport via proton symport | H+ [extracellular space] + L-Tryptophan [extracellular space] → H+ [cytosol] + L-Tryptophan [cytosol] | several | - | - | -
Thiosulfate permease | H+ [extracellular space] + Thiosulfate [extracellular space] → H+ [cytosol] + Thiosulfate [cytosol] | several | - | - | -
L tyrosine reversible transport via proton symport | H+ [extracellular space] + L-Tyrosine [extracellular space] → H+ [cytosol] + L-Tyrosine [cytosol] | several | - | - | -
L valine reversible transport via proton symport | H+ [extracellular space] + L-Valine [extracellular space] → H+ [cytosol] + L-Valine [cytosol] | several | - | - | -
Boundary reactions, extracellular space, both ways: Coenzyme A; Chloride; 1-deoxy-D-xylulose; D-Fructose 6-phosphate; Iron (Fe3+).
Boundary reactions, cytosol, both ways: Co2+.
Boundary reactions, extracellular space, leaves the system: Octacosanoyl-CoA.